# Cardiolipin Biosynthesis CL(i-15:0/i-15:0/i-22:0/25:0) (SMP0566858, PW600133)

Organism: Bos taurus
Category: Metabolite Pathway / Metabolic
Propagated by homology from SMP0437554

## Description
Cardiolipin (CL) is an important component of the inner mitochondrial membrane where it constitutes about 20% of the total lipid composition. It is essential for the optimal function of numerous enzymes that are involved in mitochondrial energy metabolism (Wikipedia). Cardiolipin biosynthesis occurs mainly in the mitochondria, but there also exists an alternative synthesis route for CDP-diacylglycerol that takes place in the endoplasmic reticulum. This second route may supplement this pathway. All membrane-localized enzymes are coloured dark green in the image. First, dihydroxyacetone phosphate (or glycerone phosphate) from glycolysis is used by the cytosolic enzyme glycerol-3-phosphate dehydrogenase [NAD(+)] to synthesize sn-glycerol 3-phosphate. Second, the mitochondrial outer membrane enzyme glycerol-3-phosphate acyltransferase esterifies an acyl-group to the sn-1 position of sn-glycerol 3-phosphate to form 1-acyl-sn-glycerol 3-phosphate (lysophosphatidic acid or LPA). Third, the enzyme 1-acyl-sn-glycerol-3-phosphate acyltransferase converts LPA into phosphatidic acid (PA or 1,2-diacyl-sn-glycerol 3-phosphate) by esterifying an acyl-group to the sn-2 position of the glycerol backbone. PA is then transferred to the inner mitochondrial membrane to continue cardiolipin synthesis. Fourth, magnesium-dependent phosphatidate cytidylyltransferase catalyzes the conversion of PA into CDP-diacylglycerol. Fifth, CDP-diacylglycerol--glycerol-3-phosphate 3-phosphatidyltransferase synthesizes phosphatidylglycerophosphate (PGP). Sixth, phosphatidylglycerophosphatase and protein-tyrosine phosphatase dephosphorylates PGP to form phosphatidylglycerol (PG). Last, cardiolipin synthase catalyzes the synthesis of cardiolipin by transferring a phosphatidyl group from a second CDP-diacylglycerol to PG. It requires a divalent metal cation cofactor.

## Proteins
Glycerol-3-phosphate dehydrogenase [NAD(+)], cytoplasmic (GPD1, Q5EA88); Glycerol-3-phosphate dehydrogenase [NAD(+)], cytoplasmic (GPD1, Q2HJE6); Phosphatidate cytidylyltransferase 2 (CDS2, A0JNC1); CDP-diacylglycerol--glycerol-3-phosphate 3-phosphatidyltransferase, mitochondrial (PGS1, Q2KJ28); Glycerol-3-phosphate acyltransferase; 1-Acyl-sn-glycerol-3-phosphate acyltransferase epsilon; Phosphatidylglycerophosphatase and protein-tyrosine phosphatase 1; Cardiolipin synthase

## Genes in the diagram
GPAM, AGPAT4, PTPMT1, CRLS1

## Metabolites
CDP-DG(i-15:0/i-15:0); Coenzyme A; Cytidine monophosphate; Cytidine triphosphate; Dihydroxyacetone phosphate; Glycerol 3-phosphate; Hydrogen Ion; Isopentadecanoyl-CoA; LysoPA(i-15:0/0:0); NAD; NADH; PA(i-15:0/i-15:0); PG(16:0/16:0); Phosphate; Pyrophosphate; Water

## Reactions among these elements
1. Dihydroxyacetone phosphate + NADH => Glycerol 3-phosphate + NAD; catalysed by Glycerol-3-phosphate dehydrogenase [NAD(+)], cytoplasmic (GPD1)
2. Isopentadecanoyl-CoA + Glycerol 3-phosphate => Coenzyme A + LysoPA(i-15:0/0:0); catalysed by Glycerol-3-phosphate acyltransferase

## References
PMID 16305752, PMID 16276094, PMID 19393038